iEco1344_EDL933 (laurashub/BMI206IndividualProject): Membrane Lipid Metabolism
Organism: an organism or community that the file does not name
45 reactions and 18 genes.

1. acyl-CoA dehydrogenase (octadecanoyl-CoA) (r_ACOAD8F), EC 1.3.99.3
   FAD + Stearoyl-CoA (n-C18:0CoA) <-> FADH2 + trans-Octadec-2-enoyl-CoA  (cytosol)
   Genes: (Z0278) or (Z5794) or (Z2723)

2. 3-hydroxyacyl-CoA dehydratase (3-hydroxyoctadecanoyl-CoA) (r_ECOAH8), EC 4.2.1.17
   (S)-3-Hydroxyoctadecanoyl-CoA <-> H2O + trans-Octadec-2-enoyl-CoA  (cytosol)
   Genes: (Z5367) or (Z3604)

3. acyl-CoA hydratase (r_ACOAH)
   CoA + cis-dihydrodiol derivative of phenylacetyl-CoA + 2 H2O -> Acetyl-CoA + 3 H+ + 3-hydroxyadipyl-CoA  (cytosol)
   Genes: NONE

4. acetyl-CoA carboxylase (r_ACCOAC), EC 6.4.1.2
   Acetyl-CoA + ATP + Bicarbonate -> ADP + H+ + Malonyl-CoA + Phosphate  (cytosol)
   Genes: Z0197 and Z3578 and Z4615 and Z4616

5. Malonyl-CoA-ACP transacylase (r_MCOATA), EC 2.3.1.39
   acyl carrier protein + Malonyl-CoA <-> CoA + Malonyl-(acyl-carrier protein)  (cytosol)
   Genes: Z1731 and Z1733

6. beta-ketoacyl-ACP synthase (r_KAS14), EC 2.3.1.41
   Acetyl-ACP + H+ + Malonyl-(acyl-carrier protein) -> acyl carrier protein + Acetoacetyl-ACP + CO2  (cytosol)
   Genes: (Z3586) or (Z1734)

7. Acetyl-CoA ACP transacylase (r_ACOATA), EC 2.3.1.38
   Acetyl-CoA + acyl carrier protein <-> Acetyl-ACP + CoA  (cytosol)
   Genes: Z1730 and Z1733

8. beta-ketoacyl-ACP synthase (2) (r_KAS15)
   Acetyl-CoA + H+ + Malonyl-(acyl-carrier protein) -> Acetoacetyl-ACP + CO2 + CoA  (cytosol)
   Genes: Z1730

9. Malonyl-ACP decarboxylase (r_MACPD)
   H+ + Malonyl-(acyl-carrier protein) -> Acetyl-ACP + CO2  (cytosol)
   Genes: Z3586

10. 3-hydroxybutyryl-CoA dehydrogenase (r_HBCD)
   3-hydroxyadipyl-CoA -> 2 H+ + beta-ketoadipyl-CoA  (cytosol)
   Genes: NONE

11. 3-hydroxyacyl-CoA dehydratase (3-hydroxybutanoyl-CoA) (r_ECOAH1), EC 4.2.1.17
   (S)-3-Hydroxybutanoyl-CoA <-> Crotonoyl-CoA + H2O  (cytosol)
   Genes: (Z5367) or (Z3604)

12. acyl-CoA dehydrogenase (butanoyl-CoA) (r_ACOAD1F), EC 1.3.99.2
   Butanoyl-CoA + FAD <-> Crotonoyl-CoA + FADH2  (cytosol)
   Genes: (Z0278) or (Z5794) or (Z2723)

13. 3-hydroxyacyl-CoA dehydratase (3-hydroxyhexanoyl-CoA) (r_ECOAH2), EC 4.2.1.17
   (S)-3-Hydroxyhexanoyl-CoA <-> H2O + trans-Hex-2-enoyl-CoA  (cytosol)
   Genes: (Z5367) or (Z3604)

14. acyl-CoA dehydrogenase (hexanoyl-CoA) (r_ACOAD2F), EC 1.3.99.3
   FAD + Hexanoyl-CoA (n-C6:0CoA) <-> FADH2 + trans-Hex-2-enoyl-CoA  (cytosol)
   Genes: (Z0278) or (Z5794) or (Z2723)

15. 3-hydroxyacyl-CoA dehydratase (3-hydroxyoctanoyl-CoA) (r_ECOAH3), EC 4.2.1.17
   (S)-3-Hydroxyoctanoyl-CoA <-> H2O + trans-Oct-2-enoyl-CoA  (cytosol)
   Genes: (Z5367) or (Z3604)

16. acyl-CoA dehydrogenase (octanoyl-CoA) (r_ACOAD3F), EC 1.3.99.3
   FAD + Octanoyl-CoA (n-C8:0CoA) <-> FADH2 + trans-Oct-2-enoyl-CoA  (cytosol)
   Genes: (Z0278) or (Z5794) or (Z2723)

17. 3-hydroxyacyl-CoA dehydratase (3-hydroxydecanoyl-CoA) (r_ECOAH4), EC 4.2.1.17
   (S)-3-Hydroxydecanoyl-CoA <-> trans-Dec-2-enoyl-CoA + H2O  (cytosol)
   Genes: (Z5367) or (Z3604)

18. 2,4-dienoyl-CoA reductase, NADH and FMN-linked (r_24DCOAR)
   trans-Dec-2-enoyl-CoA + H+ + NADPH <-> Decanoyl-CoA (n-C10:0CoA) + NADP+  (cytosol)
   Genes: Z4434

19. acyl-CoA dehydrogenase (decanoyl-CoA) (r_ACOAD4F), EC 1.3.99.3
   Decanoyl-CoA (n-C10:0CoA) + FAD <-> trans-Dec-2-enoyl-CoA + FADH2  (cytosol)
   Genes: (Z0278) or (Z5794) or (Z2723)

20. 3-hydroxyacyl-CoA dehydratase (3-hydroxydodecanoyl-CoA) (r_ECOAH5), EC 4.2.1.17
   (S)-3-Hydroxydodecanoyl-CoA <-> trans-Dodec-2-enoyl-CoA + H2O  (cytosol)
   Genes: (Z5367) or (Z3604)

21. acyl-CoA dehydrogenase (dodecanoyl-CoA) (r_ACOAD5F), EC 1.3.99.3
   Dodecanoyl-CoA (n-C12:0CoA) + FAD <-> trans-Dodec-2-enoyl-CoA + FADH2  (cytosol)
   Genes: (Z0278) or (Z5794) or (Z2723)

22. 3-hydroxyacyl-CoA dehydratase (3-hydroxytetradecanoyl-CoA) (r_ECOAH6), EC 4.2.1.17
   (S)-3-Hydroxytetradecanoyl-CoA <-> H2O + trans-Tetradec-2-enoyl-CoA  (cytosol)
   Genes: (Z5367) or (Z3604)

23. acyl-CoA dehydrogenase (tetradecanoyl-CoA) (r_ACOAD6F), EC 1.3.99.3
   FAD + Tetradecanoyl-CoA (n-C14:0CoA) <-> FADH2 + trans-Tetradec-2-enoyl-CoA  (cytosol)
   Genes: (Z0278) or (Z5794) or (Z2723)

24. 3-hydroxyacyl-CoA dehydratase (3-hydroxyhexadecanoyl-CoA) (r_ECOAH7), EC 4.2.1.17
   (S)-3-Hydroxyhexadecanoyl-CoA <-> H2O + trans-Hexadec-2-enoyl-CoA  (cytosol)
   Genes: (Z5367) or (Z3604)

25. acyl-CoA dehydrogenase (hexadecanoyl-CoA) (r_ACOAD7F), EC 1.3.99.3
   FAD + Palmitoyl-CoA (n-C16:0CoA) <-> FADH2 + trans-Hexadec-2-enoyl-CoA  (cytosol)
   Genes: (Z0278) or (Z5794) or (Z2723)

26. glucosyltransferase IV (LPS core synthesis) (r_GLCTR4)
   Phosphate [cytosol] + Sucrose [periplasm] -> D-Fructose [cytosol] + D-Glucose 1-phosphate [cytosol]
   Genes: NONE

27. 3-hydroxyacyl-CoA dehydrogenase (acetoacetyl-CoA) (r_HACD1I), EC 1.1.1.35
   (S)-3-Hydroxybutanoyl-CoA + NAD+ -> Acetoacetyl-CoA + H+ + NADH  (cytosol)
   Genes: (Z5367) or (Z3604)

28. 3-ketoacyl-CoA thiolase (r_KAT1), EC 2.3.1.16
   Acetoacetyl-CoA + CoA -> 2 Acetyl-CoA  (cytosol)
   Genes: (Z5366) or (Z3605)

29. 3-hydroxyacyl-CoA dehydrogenase (3-oxohexanoyl-CoA) (r_HACD2I), EC 1.1.1.35
   (S)-3-Hydroxyhexanoyl-CoA + NAD+ -> 3-Oxohexanoyl-CoA + H+ + NADH  (cytosol)
   Genes: (Z5367) or (Z3604)

30. 3-ketoacyl-CoA thiolase (r_KAT2), EC 2.3.1.16
   3-Oxohexanoyl-CoA + CoA -> Acetyl-CoA + Butanoyl-CoA  (cytosol)
   Genes: (Z5366) or (Z3605)

31. 3-hydroxyacyl-CoA dehydrogenase (3-oxooctanoyl-CoA) (r_HACD3I), EC 1.1.1.35
   (S)-3-Hydroxyoctanoyl-CoA + NAD+ -> 3-Oxooctanoyl-CoA + H+ + NADH  (cytosol)
   Genes: (Z5367) or (Z3604)

32. 3-ketoacyl-CoA thiolase (r_KAT3), EC 2.3.1.16
   3-Oxooctanoyl-CoA + CoA -> Acetyl-CoA + Hexanoyl-CoA (n-C6:0CoA)  (cytosol)
   Genes: (Z5366) or (Z3605)

33. 3-hydroxyacyl-CoA dehydrogenase (3-oxodecanoyl-CoA) (r_HACD4I), EC 1.1.1.35
   (S)-3-Hydroxydecanoyl-CoA + NAD+ -> 3-Oxodecanoyl-CoA + H+ + NADH  (cytosol)
   Genes: (Z5367) or (Z3604)

34. 3-ketoacyl-CoA thiolase (r_KAT4), EC 2.3.1.16
   3-Oxodecanoyl-CoA + CoA -> Acetyl-CoA + Octanoyl-CoA (n-C8:0CoA)  (cytosol)
   Genes: (Z5366) or (Z3605)

35. 3-hydroxyacyl-CoA dehydrogenase (3-oxododecanoyl-CoA) (r_HACD5I), EC 1.1.1.35
   (S)-3-Hydroxydodecanoyl-CoA + NAD+ -> 3-Oxododecanoyl-CoA + H+ + NADH  (cytosol)
   Genes: (Z5367) or (Z3604)

36. 3-ketoacyl-CoA thiolase (r_KAT5), EC 2.3.1.16
   3-Oxododecanoyl-CoA + CoA -> Acetyl-CoA + Decanoyl-CoA (n-C10:0CoA)  (cytosol)
   Genes: (Z5366) or (Z3605)

37. 3-hydroxyacyl-CoA dehydrogenase (3-oxotetradecanoyl-CoA) (r_HACD6I), EC 1.1.1.35
   (S)-3-Hydroxytetradecanoyl-CoA + NAD+ -> 3-Oxotetradecanoyl-CoA + H+ + NADH  (cytosol)
   Genes: (Z5367) or (Z3604)

38. 3-ketoacyl-CoA thiolase (r_KAT6), EC 2.3.1.16
   3-Oxotetradecanoyl-CoA + CoA -> Acetyl-CoA + Dodecanoyl-CoA (n-C12:0CoA)  (cytosol)
   Genes: (Z5366) or (Z3605)

39. 3-hydroxyacyl-CoA dehydrogenase (3-oxohexadecanoyl-CoA) (r_HACD7I), EC 1.1.1.35
   (S)-3-Hydroxyhexadecanoyl-CoA + NAD+ -> 3-Oxohexadecanoyl-CoA + H+ + NADH  (cytosol)
   Genes: (Z5367) or (Z3604)

40. 3-ketoacyl-CoA thiolase (r_KAT7), EC 2.3.1.16
   3-Oxohexadecanoyl-CoA + CoA -> Acetyl-CoA + Tetradecanoyl-CoA (n-C14:0CoA)  (cytosol)
   Genes: (Z5366) or (Z3605)

41. 3-hydroxyacyl-CoA dehydrogenase (3-oxooctadecanoyl-CoA) (r_HACD8I), EC 1.1.1.35
   (S)-3-Hydroxyoctadecanoyl-CoA + NAD+ -> 3-Oxooctadecanoyl-CoA + H+ + NADH  (cytosol)
   Genes: (Z5367) or (Z3604)

42. 3-ketoacyl-CoA thiolase (r_KAT8), EC 2.3.1.16
   3-Oxooctadecanoyl-CoA + CoA -> Acetyl-CoA + Palmitoyl-CoA (n-C16:0CoA)  (cytosol)
   Genes: (Z5366) or (Z3605)

43. hexadecenoyl-coa cis-trans isomerization (r_HDCOAI), EC 5.3.3.8
   Hexadecenoyl-CoA (n-C16:1CoA) -> trans-Hexadec-2-enoyl-CoA  (cytosol)
   Genes: Z5367

44. Octadecenoyl-coa cis-trans isomerization (r_ODECOAI), EC 5.3.3.8
   Octadecenoyl-CoA (n-C18:1CoA) -> trans-Octadec-2-enoyl-CoA  (cytosol)
   Genes: Z5367

45. tetradecenoyl-coa cis-trans isomerization (r_TDECOAI), EC 5.3.3.8
   Tetradecenoyl-CoA (n-C14:1CoA) -> trans-Tetradec-2-enoyl-CoA  (cytosol)
   Genes: Z5367